One subsystem of Lactococcus_lactis_subsp._cremoris_MG1363_GCF_000009425.1 (wupeng1998/PEAR), a genome-scale metabolic model of Lactococcus cremoris subsp. cremoris MG1363: 13 reactions and 11 genes.
The model file names no subsystems; reactions are grouped by the subsystem or pathway that their identifiers have in BiGG, VMH, KEGG or MetaCyc, so a group may be only a fragment of its pathway.

1. Acetylornithine deacetylase, EC 3.5.1.14, 3.5.1.16
   N2-Acetyl-L-ornithine + H2O -> Acetate + L Ornithine  (cytosol)
   Genes: WP_011834570.1

2. Ornithine transacetylase, EC 2.3.1.35
   N2-Acetyl-L-ornithine + L-Glutamate <-> N-Acetyl-L-glutamate + L Ornithine  (cytosol)
   Genes: WP_011835544.1

3. Ornithine carbamoyltransferase, EC 2.1.3.3
   Carbamoyl phosphate + L Ornithine <-> L-Citrulline + H+ + Phosphate  (cytosol)
   Genes: WP_011835541.1

4. Tetrahydrodipicolinate acetyltransferase, EC 2.3.1.-, 2.3.1.89
   Acetyl-CoA + H2O + 2,3,4,5-Tetrahydrodipicolinate <-> N Acetyl L 2 amino 6 oxopimelate + CoA  (cytosol)
   Genes: WP_011834361.1

5. Acetyl L L diaminopimelate aminotransferase
   N Acetyl L 2 amino 6 oxopimelate + L-Glutamate -> N6 Acetyl LL 2 6 diaminopimelate + 2-Oxoglutarate  (cytosol)
   Genes: WP_011834170.1

6. N6 acetyl LL 2 6 diaminoheptanedioate amidohydrolase
   N6 Acetyl LL 2 6 diaminopimelate + H2O -> LL-2,6-Diaminoheptanedioate + Acetate  (cytosol)
   Genes: WP_011834362.1

7. Formylmethionine deformylase, EC 3.5.1.31
   N Formyl L methionine + H2O -> Formate + L-Methionine  (cytosol)
   Genes: WP_011675571.1

8. L methionine R oxide  H2O2
   Hydrogen peroxide + L-Methionine -> H2O + L methionine R oxide  (cytosol)
   Genes: WP_011834286.1

9. L methionine R oxide reductase  trdrd
   L methionine R oxide + Reduced thioredoxin -> H2O + L-Methionine + Oxidized thioredoxin  (cytosol)
   Genes: WP_011834286.1

10. L methionine S oxide reductase  H2O2
   Hydrogen peroxide + L-Methionine -> H2O + L Methionine S oxide  (cytosol)
   Genes: WP_011835962.1

11. L methionine S oxide reductase  trdrd, EC 1.8.4.13, 1.8.4.14
   L Methionine S oxide + Reduced thioredoxin -> H2O + L-Methionine + Oxidized thioredoxin  (cytosol)
   Genes: WP_011835962.1

12. 3 hydroxyisobutyrate dehydrogenase
   3-Hydroxy-2-methylpropanoate + NAD+ -> 2-Methyl-3-oxopropanoate + H+ + NADH  (cytosol)
   Genes: WP_011836122.1

13. O succinylhomoserine lyase  methanethiol, EC 4.2.99.9
   Methanethiol + O-Succinyl-L-homoserine -> H+ + L-Methionine + Succinate  (cytosol)
   Genes: WP_011835875.1

Subsystem: Amino acids and related molecules